Path2Models BMID000000140498: Cyanoamino acid metabolism
Organism: Thermus thermophilus (strain HB8 / ATCC 27634 / DSM 579)
9 reactions and 7 genes.
The model assigns no subsystems; reactions are grouped by the KEGG pathway of their KEGG reaction, so a group may be only a fragment of its pathway. Arrows are two-way because the pipeline did not curate directions.

- (6R)-5,10-methylenetetrahydrofolate + H2O + glycine ⇌ L-serine + (6S)-5,6,7,8-tetrahydrofolate in the intracellular. 5,10-Methylenetetrahydrofolate:glycine hydroxymethyltransferase (EC 2.1.2.1), encoded by glyA [TTHA1524] or gcvT [TTHA0523] or MetaCyc_GH8R_1561_MONOMER.
- H2O + gamma-Glutamyl-beta-cyanoalanine ⇌ H(+) + 3-cyano-L-alaninate + L-glutamate in the intracellular. (5-Glutamyl)-peptide:amino-acid 5-glutamyltransferase (EC 2.3.2.2), encoded by TTH_RS03920 [TTHA0755].
- H2O + gamma-glutamyl-beta-aminopropiononitrile ⇌ β-aminopropionitrile + L-glutamate in the intracellular. gamma-Glutamyl-beta-aminopropiononitrile amidohydrolase (EC 2.3.2.2), encoded by TTH_RS03920 [TTHA0755].
- H2O + linamarin ⇌ beta-D-glucose + 2-hydroxy-2-methylpropanenitrile in the intracellular. RXN-5341.c (EC 3.2.1.21), encoded by TTH_RS10425 [TTHB087] or MetaCyc_GH8R_2110_MONOMER.
- beta-D-glucose + (2R)-2-hydroxy-2-methylbutanenitrile ⇌ lotaustralin + H2O in the intracellular. RXN-9674.c (EC 3.2.1.21), encoded by TTH_RS10425 [TTHB087] or MetaCyc_GH8R_2110_MONOMER.
- H2O + dhurrin ⇌ beta-D-glucose + (S)-4-hydroxymandelonitrile in the intracellular. RXN-9588.c (EC 3.2.1.-, 3.2.1.21), encoded by TTH_RS10425 [TTHB087].
- H2O + (R)-amygdalin ⇌ (R)-prunasin + D-glucopyranose in the intracellular. amygdalin beta-glucosidase (EC 3.2.1.117, 3.2.1.21), encoded by TTH_RS10425 [TTHB087].
- H2O + (R)-prunasin ⇌ mandelonitrile + D-glucopyranose in the intracellular. (R)-Prunasin beta-D-glucohydrolase (EC 3.2.1.118, 3.2.1.21), encoded by TTH_RS10425 [TTHB087].
- NH4(+) + L-aspartate(1-) ⇌ L-asparagine zwitterion + H2O in the intracellular. L-Asparagine amidohydrolase (EC 3.5.1.1, 3.5.1.38, 3.5.5.4), encoded by MetaCyc_GH8R_70_MONOMER.